phospholipid biosynthesis CDP-DG(10:0/10:0) III (PW001816)

Organism: Escherichia coli K-12 MG1655
Source: ECMDB

Proteins
1-acyl-sn-glycerol-3-phosphate acyltransferase (plsC, b3018, P26647); Acyl carrier protein (acpP, b1094, P0A6A8); CDP-diacylglycerol--serine O-phosphatidyltransferase (pssA, b2585, P23830); Glycerol-3-phosphate acyltransferase (plsB, b4041, P0A7A7); Glycerol-3-phosphate dehydrogenase [NAD(P)+] (gpsA, b3608, P0A6S7); Phosphatidate cytidylyltransferase (cdsA, b0175, P0ABG1); Phosphatidylserine decarboxylase proenzyme (psd, b4160, P0A8K1)

Metabolites
CDP-DG(10:0/10:0); Carbon dioxide; Coenzyme A; Cytidine monophosphate; Cytidine triphosphate; DG(10:0/10:0/0:0); DG(19:1(9Z)/18:1(9Z)/0:0); Dihydroxyacetone phosphate; Glycerol 3-phosphate; Hydrogen ion; L-Serine; LPA(18:1(9Z)/0:0); NADP; NADPH; Octadecenoyl-CoA (N-C18:1CoA); PE(10:0/10:0); PS(10:0(3-OH)/10:0); Pyrophosphate; Stearoyl-CoA

Reactions of these enzymes among the pathway's metabolites
1. Dihydroxyacetone phosphate + Hydrogen Ion + NADPH => NADP + Glycerol 3-phosphate; enzyme: Glycerol-3-phosphate dehydrogenase [NAD(P)+] (gpsA)
2. DG(10:0/10:0/0:0) + Hydrogen Ion + Cytidine triphosphate => CDP-DG(10:0/10:0) + Pyrophosphate; enzyme: Phosphatidate cytidylyltransferase (cdsA)
3. CDP-DG(10:0/10:0) + L-Serine => PS(10:0(3-OH)/10:0) + Cytidine monophosphate + Hydrogen Ion; enzyme: CDP-diacylglycerol--serine O-phosphatidyltransferase (pssA)
4. PS(10:0(3-OH)/10:0) + Hydrogen Ion => Carbon dioxide + PE(10:0/10:0); enzyme: Phosphatidylserine decarboxylase proenzyme (psd)